One subsystem of 1101_or_mb1_mdr_rdr_dp_mb2_lib_bz_fix (JorgeAEP/JorgeEspejel_MasterThesis), a genome-scale metabolic model of an organism or community that the file does not name: 39 reactions and 32 genes.
The model file names no subsystems; reactions are grouped by the subsystem or pathway that their identifiers have in BiGG, VMH, KEGG or MetaCyc, so a group may be only a fragment of its pathway.

1. 4 aminobutyrate reversible transport in via proton symport
   4-Aminobutanoate [extracellular space] + H+ [extracellular space] -> 4-Aminobutanoate [cytosol] + H+ [cytosol]
   Genes: HAOEBK_04516

2. Acetoacetate transport via proton symport
   Acetoacetate [extracellular space] + H+ [extracellular space] -> Acetoacetate [cytosol] + H+ [cytosol]
   Genes: HAOEBK_00821

3. Acetaldehyde reversible transport
   Acetaldehyde [extracellular space] <-> Acetaldehyde [cytosol]
   Genes: none (spontaneous)

4. N-acetyl-D-mannosamine transport via PTS
   N-Acetyl-D-mannosamine [extracellular space] + Phosphoenolpyruvate [cytosol] -> N-Acetyl-D-mannosamine 6-phosphate [cytosol] + Pyruvate [cytosol]
   Genes: HAOEBK_05418

5. N-acetylneuraminate proton symport
   N-Acetylneuraminate [extracellular space] + H+ [extracellular space] -> N-Acetylneuraminate [cytosol] + H+ [cytosol]
   Genes: HAOEBK_00321

6. Acetate reversible transport via proton symport
   Acetate [extracellular space] + H+ [extracellular space] -> Acetate [cytosol] + H+ [cytosol]
   Genes: HAOEBK_00821

7. L alanine reversible transport via proton symport
   L-Alanine [extracellular space] + H+ [extracellular space] -> L-Alanine [cytosol] + H+ [cytosol]
   Genes: HAOEBK_00217

8. Alanine-Sodium symporter
   L-Alanine [extracellular space] + Sodium [extracellular space] -> L-Alanine [cytosol] + Sodium [cytosol]
   Genes: HAOEBK_00217

9. L arabinoase extracellular transport
   L-Arabinose [extracellular space] <-> L-Arabinose [cytosol]

10. ARGtiDF
   L-Arginine [extracellular space] <-> L-Arginine [cytosol]
   Genes: HAOEBK_01695

11. Benzoate transport (diffusion)
   Benzoate [extracellular space] <-> Benzoate [cytosol]
   Genes: none (spontaneous)

12. Deoxyribose transport via ABC system
   ATP [cytosol] + Deoxyribose [extracellular space] + H2O [cytosol] -> ADP [cytosol] + Deoxyribose [cytosol] + H+ [cytosol] + Phosphate [cytosol]
   Genes: HAOEBK_01038 and HAOEBK_01459 and HAOEBK_01460 and HAOEBK_05885

13. D lactate transport via proton symport
   H+ [extracellular space] + D-Lactate [extracellular space] -> H+ [cytosol] + D-Lactate [cytosol]
   Genes: HAOEBK_00821 or HAOEBK_04576

14. Ethanolamine transport via diffusion  extracellular
   Ethanolamine [extracellular space] <-> Ethanolamine [cytosol]

15. Iron  II  transport
   Fe2+ [extracellular space] -> Fe2+ [cytosol]
   Genes: HAOEBK_02983

16. Fructose transport via PEP:Pyr PTS (f6p generating)
   D-Fructose [extracellular space] + Phosphoenolpyruvate [cytosol] -> D-Fructose 6-phosphate [cytosol] + Pyruvate [cytosol]
   Genes: HAOEBK_05908

17. Fumarate transport via proton symport (2 H)
   Fumarate [extracellular space] + 2 H+ [extracellular space] -> Fumarate [cytosol] + 2 H+ [cytosol]
   Genes: HAOEBK_00957

18. Guanine transport
   Guanine [extracellular space] <-> Guanine [cytosol]
   Genes: HAOEBK_05959

19. H2O transport via diffusion
   H2O [extracellular space] <-> H2O [cytosol]
   Genes: none (spontaneous)

20. Potassium reversible transport  via proton symport
   H+ [extracellular space] + Potassium [extracellular space] -> H+ [cytosol] + Potassium [cytosol]
   Genes: HAOEBK_02666

21. L lysine reversible transport via proton symport
   H+ [extracellular space] + L-Lysine [extracellular space] -> H+ [cytosol] + L-Lysine [cytosol]
   Genes: HAOEBK_01286

22. LYStiDF
   L-Lysine [extracellular space] <-> L-Lysine [cytosol]
   Genes: HAOEBK_01695

23. L lactate reversible transport via proton symport
   H+ [extracellular space] + L-Lactate [extracellular space] -> H+ [cytosol] + L-Lactate [cytosol]
   Genes: HAOEBK_00821 or HAOEBK_03254 or HAOEBK_04576

24. Maltose transport in via proton symport
   H+ [extracellular space] + Maltose [extracellular space] -> H+ [cytosol] + Maltose [cytosol]
   Genes: HAOEBK_00321

25. Malate transport via proton symport (2 H)
   2 H+ [extracellular space] + L-Malate [extracellular space] -> 2 H+ [cytosol] + L-Malate [cytosol]
   Genes: HAOEBK_00957

26. D mannose transport in via proton symport
   H+ [extracellular space] + D-Mannose [extracellular space] -> H+ [cytosol] + D-Mannose [cytosol]
   Genes: HAOEBK_00321

27. Sodium transport (uniport)
   Sodium [extracellular space] -> Sodium [cytosol]
   Genes: HAOEBK_01452

28. Sodium proton antiporter  HNA is 11
   H+ [extracellular space] + Sodium [cytosol] -> H+ [cytosol] + Sodium [extracellular space]
   Genes: HAOEBK_03088 or HAOEBK_03089 or HAOEBK_03090 or HAOEBK_03091 or HAOEBK_03092 or HAOEBK_03093 or HAOEBK_03094

29. NO transport (diffusion)
   Nitric oxide [extracellular space] <-> Nitric oxide [cytosol]

30. Ornithine transport via diffusion
   Ornithine [extracellular space] <-> Ornithine [cytosol]
   Genes: HAOEBK_01695

31. Phosphate reversible transport via symport
   H+ [extracellular space] + Phosphate [extracellular space] -> H+ [cytosol] + Phosphate [cytosol]
   Genes: HAOEBK_02752 or HAOEBK_04105

32. L proline reversible transport via proton symport
   H+ [extracellular space] + L-Proline [extracellular space] -> H+ [cytosol] + L-Proline [cytosol]
   Genes: HAOEBK_02394 or HAOEBK_05839

33. Pyridoxine transport via diffusion
   Pyridoxine [extracellular space] <-> Pyridoxine [cytosol]

34. Pyruvate transport in via proton symport
   H+ [extracellular space] + Pyruvate [extracellular space] -> H+ [cytosol] + Pyruvate [cytosol]
   Genes: HAOEBK_00821 or HAOEBK_03254 or HAOEBK_04576

35. Spermidine transport in via proton antiport
   H+ [extracellular space] + Spermidine [cytosol] -> H+ [cytosol] + Spermidine [extracellular space]
   Genes: HAOEBK_04652

36. Succinate transport via proton symport
   H+ [extracellular space] + Succinate [extracellular space] -> H+ [cytosol] + Succinate [cytosol]
   Genes: HAOEBK_01152

37. Sucrose transport in via proton symport
   H+ [extracellular space] + Sucrose [extracellular space] -> H+ [cytosol] + Sucrose [cytosol]
   Genes: HAOEBK_00321

38. Thymine reversible transport via facilated diffusion
   Thymine [extracellular space] <-> Thymine [cytosol]
   Genes: HAOEBK_05959

39. Uracil transport via facilated diffusion
   Uracil [extracellular space] <-> Uracil [cytosol]
   Genes: HAOEBK_05959

Genes: HAOEBK_04516, HAOEBK_00821, HAOEBK_05418, HAOEBK_00321, HAOEBK_00217, HAOEBK_01695, HAOEBK_01038, HAOEBK_01459, HAOEBK_01460, HAOEBK_05885, HAOEBK_04576, HAOEBK_02983, HAOEBK_05908, HAOEBK_00957, HAOEBK_05959, HAOEBK_02666, HAOEBK_01286, HAOEBK_03254, HAOEBK_01452, HAOEBK_03088, HAOEBK_03089, HAOEBK_03090, HAOEBK_03091, HAOEBK_03092, HAOEBK_03093, HAOEBK_03094, HAOEBK_02752, HAOEBK_04105, HAOEBK_02394, HAOEBK_05839, HAOEBK_04652, HAOEBK_01152

Subsystem: Transport, extracellular